One subsystem of reconB (resendislab/Modeling_Heterogeneity_Cancer_Metabolism_MICOM), a genome-scale metabolic model of Homo sapiens: 4 reactions.

- Digalactosylceramide [cytoplasm] <=> Digalactosylceramide [lysosome]. digalside hs intracellular transport, no gene assigned. unknown mechanism for transport - however must get to other intracellular compartments (e.g. lysosome for degradation) NJ
- N-acyl-beta-D-galactosylsphingosine [cytoplasm] <=> N-acyl-beta-D-galactosylsphingosine [lysosome]. galactocerebroside intracellular transport, no gene assigned. unknown mechanism for transport - not known if it is energy dependent or not, recycling and IC transport is important to get it to other areas of the cell NJ
- D-galactose [lysosome] => D-galactose [cytoplasm]. galactose efflux from lysosome, no gene assigned. PMID 1751541, 8993166.
- water [cytoplasm] <=> water [lysosome]. H2O transport, lysosomal, no gene assigned.

Subsystem: Transport, lysosomal